One subsystem of GCF_001421965 (apachecolab/GEM-Generation-Pipeline), a genome-scale metabolic model of an organism or community that the file does not name: 11 reactions and 14 genes.
The model file names no subsystems; reactions are grouped by the subsystem or pathway that their identifiers have in BiGG, VMH, KEGG or MetaCyc, so a group may be only a fragment of its pathway.

- (R)-3-Hydroxybutanoate + Nicotinamide adenine dinucleotide <=> Acetoacetate + H+ + Nicotinamide adenine dinucleotide - reduced in the cytosol. 3-HYDROXYBUTYRATE-DEHYDROGENASE-RXN (EC 1.1.1.30), encoded by WP_055996028.1 or WP_056001426.1. Rhea 20521, 20522; KEGG R01361; MetaNetX MNXR96232.
- Butanal + H+ + Nicotinamide adenine dinucleotide - reduced <=> 1-Butanol + Nicotinamide adenine dinucleotide in the cytosol. Butanol synthase (EC 1.1.1.-), encoded by WP_055995822.1 or WP_055998290.1 or WP_055998378.1 or WP_056003153.1. Rhea 33199, 33200; KEGG R03544; MetaNetX MNXR95728.
- Butanal + H+ + Nicotinamide adenine dinucleotide phosphate - reduced => 1-Butanol + Nicotinamide adenine dinucleotide phosphate in the cytosol. Butanol synthase (NADPH) (EC 1.1.1.-, 1.1.1.1, 1.1.1.188, 1.1.1.2, 1.1.1.21), no gene assigned. KEGG R03545; MetaNetX MNXR95729.
- CO2 + H2O <=> H+ + Bicarbonate in the cytosol. HCO3 equilibration reaction (EC 4.2.1.1), encoded by WP_055996275.1 or WP_055996281.1 or WP_200910773.1 (can also be spontaneous). Rhea 10748, 10749; KEGG R00132, R10092; MetaNetX MNXR100482.
- Hydroxymethylglutaryl CoA => Acetoacetate + Acetyl-CoA in the cytosol. HMGL_2, encoded by WP_056002843.1 or WP_056003460.1.
- Acetaldehyde + Acetyl-CoA + H+ + Nicotinamide adenine dinucleotide - reduced <=> S-acetoin + Coenzyme A + Nicotinamide adenine dinucleotide in the cytosol. AAAN, no gene assigned.
- 4 H+ + Vinylacetyl-CoA <=> Crotonyl-CoA in the cytosol. VACOAI_2, no gene assigned.
- R Acetoin + Nicotinamide adenine dinucleotide => Diacetyl + H+ + Nicotinamide adenine dinucleotide - reduced in the cytosol. Acetoin dehydrogenase (EC 1.1.1.303), encoded by WP_056003998.1 or WP_235531653.1. Rhea 22900, 22901; KEGG R02855; MetaNetX MNXR95419.
- Diacetyl + Nicotinamide adenine dinucleotide - reduced + H+ => R Acetoin + Nicotinamide adenine dinucleotide in the cytosol. ACTD_1, encoded by WP_056003576.1.
- R Acetoin + Nicotinamide adenine dinucleotide phosphate => Diacetyl + H+ + Nicotinamide adenine dinucleotide phosphate - reduced in the cytosol. Acetoin dehydrogenase, encoded by WP_056003998.1 or WP_235531653.1. KEGG R02856; MetaNetX MNXR95421.
- Diacetyl + Nicotinamide adenine dinucleotide - reduced + H+ => S-acetoin + Nicotinamide adenine dinucleotide in the cytosol. SAOR, encoded by WP_056003576.1.

Genes: WP_056003998.1, WP_235531653.1, WP_056003576.1, WP_055996028.1, WP_056001426.1, WP_055995822.1, WP_055998290.1, WP_055998378.1, WP_056003153.1, WP_055996275.1, WP_055996281.1, WP_200910773.1, WP_056002843.1, WP_056003460.1

Subsystem: Butanoate metabolism